ModelinRefCondition_biliverd (SystemsBioinformatics/cbmpy): Methionine Metabolism
Organism: an organism or community that the file does not name
5 reactions.
The model file names no subsystems; reactions are grouped by the subsystem or pathway that their identifiers have in BiGG, VMH, KEGG or MetaCyc, so a group may be only a fragment of its pathway.

reaction | equation | compartment | EC | gene rule | PMID
homoserine O-trans-acetylase | Acetyl-CoA + L-Homoserine → CoA + O Acetyl L homoserine | cytosol | 2.3.1.31 | - | -
adenosylhomocysteinase | H2O + S-Adenosyl-L-homocysteine → Adenosine + L-Homocysteine | cytosol | 3.3.1.1 | - | -
methionine synthase irreversible | L-Homocysteine + 5-Methyltetrahydrofolate → H+ + 5,6,7,8-Tetrahydrofolate + L-Methionine | cytosol | 2.1.1.13 | - | -
methionine adenosyltransferase | ATP + H2O + L-Methionine → Diphosphate + Phosphate + S-Adenosyl-L-methionine | cytosol | 2.5.1.6 | - | -
cystathionine b-lyase | H2O + L-Cystathionine → Pyruvate + L-Homocysteine + Ammonium | cytosol | 4.4.1.8 | - | -